Path2Models BMID000000142261: Lipopolysaccharide biosynthesis
Organism: Chlamydia psittaci MN
10 reactions and 9 genes.
The model assigns no subsystems; reactions are grouped by the KEGG pathway of their KEGG reaction, so a group may be only a fragment of its pathway. Arrows are two-way because the pipeline did not curate directions.

reaction | equation | compartment | EC | gene rule | PMID
R05146 | (KDO)2-(lauroyl)-lipid IVA + holo-[acyl-carrier protein] <=> a dodecanoyl-[acp] + (KDO)2-lipid IVA | intracellular | 2.3.1.- | B599_0723 | -
CMP-3-deoxy-D-manno-oct-2-ulosonate:(KDO)-lipid IVA 3-deoxy-D-manno-oct-2-ulosonate transferase | H(+) + CMP + (KDO)2-lipid IVA <=> (KDO)-lipid IVA + CMP-3-deoxy-D-manno-octulosonate | intracellular | 2.4.99.13 | B599_0658 | -
CTP:3-deoxy-D-manno-octulosonate cytidylyltransferase | H(+) + diphosphate(3-) + CMP-3-deoxy-D-manno-octulosonate <=> CTP(3-) + 3-deoxy-D-manno-octulosonate | intracellular | 2.7.7.38 | B599_0639 | -
CMP-3-deoxy-D-manno-oct-2-ulosonate:lipid IVA 3-deoxy-D-manno-oct-2-ulosonate transferase | H(+) + (KDO)-lipid IVA + CMP <=> lipid IVA(4-) + CMP-3-deoxy-D-manno-octulosonate | intracellular | 2.4.99.12 | B599_0658 | -
ATP:2,3,2',3'-tetrakis(3-hydroxytetradecanoyl)-D-glucosaminyl-beta-D-1,6-glucosaminyl-alpha-phosphate 4-O'-phosphotransferase | H(+) + lipid IVA(4-) + ADP <=> lipid A disaccharide + ATP | intracellular | 2.7.1.130 | B599_0244 | -
UDP-2,3-bis(3-hydroxytetradecanoyl)glucosamine:2,3-bis-(3-hydroxytetradecanoyl)-alpha-D-glucosaminyl-1-phosphate 2,3-bis(3-hydroxytetradecanoyl)-glucosaminyltransferase | H(+) + lipid A disaccharide + UDP <=> UDP-2,3-bis(3-hydroxytetradecanoyl)-D-glucosamine(2-) + lipid X(2-) | intracellular | 2.4.1.182 | B599_0846 | -
(3R)-3-hydroxymyristoyl-[acyl-carrier protein]:UDP-3-O-[(3R)-3-hydroxymyristoyl]-alpha-D-glucosamine N-acetyltransferase | UDP-2,3-bis(3-hydroxytetradecanoyl)-D-glucosamine(2-) + holo-[acyl-carrier protein] <=> (3R)-3-Hydroxytetradecanoyl-[acyl-carrier protein] + UDP-3-O-[(3R)-3-hydroxytetradecanoyl]-D-glucosamine(1-) | intracellular | 2.3.1.191 | B599_0520 | -
(R)-3-Hydroxytetradecanoly-[acyl-carrier-protein]:UDP-N-acetyl-glucosamine 3-O-(3-hydroxytetradecanoyl)transferase | UDP-3-O-[(3R)-3-hydroxytetradecanoyl]-N-acetyl-alpha-D-glucosamine + holo-[acyl-carrier protein] <=> (3R)-3-Hydroxytetradecanoyl-[acyl-carrier protein] + UDP-N-acetyl-alpha-D-glucosamine(2-) | intracellular | 2.3.1.129 | B599_0104 | -
UDP-3-O-[(3R)-3-hydroxymyristoyl]-N-acetylglucosamine amidohydrolase | H2O + UDP-3-O-[(3R)-3-hydroxytetradecanoyl]-N-acetyl-alpha-D-glucosamine <=> UDP-3-O-[(3R)-3-hydroxytetradecanoyl]-D-glucosamine(1-) + acetate | intracellular | 3.5.1.108 | B599_0102 | -
phosphoenolpyruvate:D-arabinose-5-phosphate C-(1-carboxyvinyl)transferase (phosphate-hydrolysing, 2-carboxy-2-oxoethyl-forming) | D-arabinose 5-phosphate + H2O + phosphoenolpyruvate <=> 8-phosphonato-3-deoxy-D-manno-oct-2-ulosonate(3-) + phosphate | intracellular | 2.5.1.55, 4.1.2.16 | B599_0026 | -